Path2Models BMID000000140779: Biosynthesis of siderophore group nonribosomal peptides
Organism: Shewanella halifaxensis (strain HAW-EB4)
1 reaction and 2 genes.
The model assigns no subsystems; reactions are grouped by the KEGG pathway of their KEGG reaction, so a group may be only a fragment of its pathway. Arrows are two-way because the pipeline did not curate directions.

1. chorismate hydroxymutase, EC 5.4.4.2, 5.4.99.6
   chorismate(2-) <-> isochorismate(2-)  (intracellular)
   Genes: Shal_0155 or MetaCyc_GH1X_159_MONOMER

Genes: Shal_0155, MetaCyc_GH1X_159_MONOMER